A KEGG organism pathway
Organism: Citrobacter tructae (Prokaryotes > Bacteria > Enterobacteria > Citrobacter)
Derived from the reference map by orthology, which does not show that the pathway is active here.
Only part of this genome's gene assignments is listed here. (part 4 of 10)

## Reaction sequence 31
4) 1-(2-Carboxyphenylamino)-1-deoxy-D-ribulose 5-phosphate <=> Indoleglycerol phosphate. 1-(2-Carboxyphenylamino)-1-deoxy-D-ribulose 5-phosphate <=> Indoleglycerol phosphate + CO2 + H2O (R03508, EC 4.1.1.48). Catalysed by indole-3-glycerol phosphate synthase / phosphoribosylanthranilate isomerase: trpCF.
5) Indoleglycerol phosphate <=> L-Tryptophan. L-Serine + Indoleglycerol phosphate <=> L-Tryptophan + D-Glyceraldehyde 3-phosphate + H2O (R02722, EC 4.2.1.20). Catalysed by tryptophan synthase alpha chain: trpA (E4Z61_06110); tryptophan synthase beta chain: trpB (E4Z61_06105).

## Reaction sequence 32
1) L-Glutamine <=> Carbamoyl phosphate. 2 ATP + L-Glutamine + HCO3- + H2O <=> 2 ADP + Orthophosphate + L-Glutamate + Carbamoyl phosphate (R00575, EC 6.3.5.5). Catalysed by carbamoyl-phosphate synthase large subunit: carB (E4Z61_13420); carbamoyl-phosphate synthase small subunit: carA (E4Z61_13425).
2) Carbamoyl phosphate <=> N-Carbamoyl-L-aspartate. Carbamoyl phosphate + L-Aspartate <=> Orthophosphate + N-Carbamoyl-L-aspartate (R01397, EC 2.1.3.2). Catalysed by aspartate carbamoyltransferase catalytic subunit: pyrB (E4Z61_14190); aspartate carbamoyltransferase regulatory subunit: pyrI (E4Z61_14195).
3) N-Carbamoyl-L-aspartate <=> (S)-Dihydroorotate. (S)-Dihydroorotate + H2O <=> N-Carbamoyl-L-aspartate (R01993, EC 3.5.2.3). Catalysed by dihydroorotase: pyrC (E4Z61_08430), E4Z61_14270.
4) (S)-Dihydroorotate <=> Orotate. (S)-Dihydroorotate + Quinone <=> Orotate + Hydroquinone (R01868, EC 1.3.5.2). Catalysed by dihydroorotate dehydrogenase: pyrD (E4Z61_09080).
5) Orotate + 5-Phospho-alpha-D-ribose 1-diphosphate <=> Orotidine 5'-phosphate. Orotidine 5'-phosphate + Diphosphate <=> Orotate + 5-Phospho-alpha-D-ribose 1-diphosphate (R01870, EC 2.4.2.10). Catalysed by orotate phosphoribosyltransferase: pyrE (E4Z61_17515).
6) Orotidine 5'-phosphate <=> UMP. Orotidine 5'-phosphate <=> UMP + CO2 (R00965, EC 4.1.1.23). Catalysed by orotidine-5'-phosphate decarboxylase: pyrF (E4Z61_06005).

## Reaction sequence 33
1) Acetyl-CoA + Oxaloacetate <=> Citrate. Reaction R00351 (E4Z61_10055, prpC), as in step 1 of reaction sequence 4.
2) Citrate <=> cis-Aconitate. Reaction R01325 (acnB, acnA), as in step 2 of reaction sequence 4.
3) cis-Aconitate <=> Isocitrate. Reaction R01900 (acnB, acnA), as in step 2 of reaction sequence 4.
4) Isocitrate <=> Glyoxylate. Isocitrate <=> Succinate + Glyoxylate (R00479, EC 4.1.3.1). Catalysed by isocitrate/methylisocitrate lyase: aceA.
5) Acetyl-CoA + Glyoxylate <=> (S)-Malate. (S)-Malate + CoA <=> Acetyl-CoA + H2O + Glyoxylate (R00472, EC 2.3.3.9). Catalysed by malate synthase: aceB (E4Z61_15630).
6) (S)-Malate <=> Oxaloacetate. Reaction R00342 (mdh), as in step 10 of reaction sequence 4.

## Reaction sequence 34
1) UDP <=> dUDP. Reaction R02018 (nrdA, nrdE, nrdB, nrdF), as in step 7 of reaction sequence 21.
2) dUDP <=> dUTP. Reaction R02331 (E4Z61_23245), as in step 8 of reaction sequence 21.
3) dUTP <=> dUMP. dUTP + H2O <=> dUMP + Diphosphate (R02100, EC 3.6.1.23). Catalysed by dUTP diphosphatase: E4Z61_17530.
4) dUMP <=> dTMP. dUMP + 5,10-Methylenetetrahydrofolate <=> Dihydrofolate + dTMP (R02101, EC 2.1.1.45). Catalysed by thymidylate synthase: thyA (E4Z61_21335).
5) dTMP <=> dTDP. ATP + dTMP <=> ADP + dTDP (R02094, EC 2.7.4.9). Catalysed by dTMP kinase: E4Z61_08255.
6) dTDP <=> dTTP. ATP + dTDP <=> ADP + dTTP (R02093, EC 2.7.4.6). Catalysed by nucleoside-diphosphate kinase: E4Z61_23245.

## Reaction sequence 35
1) L-Glutamate <=> N-Acetyl-L-glutamate. Acetyl-CoA + L-Glutamate <=> CoA + N-Acetyl-L-glutamate (R00259, EC 2.3.1.1). Catalysed by amino-acid N-acetyltransferase: E4Z61_21380.
2) N-Acetyl-L-glutamate <=> N-Acetyl-L-glutamate 5-phosphate. ATP + N-Acetyl-L-glutamate <=> ADP + N-Acetyl-L-glutamate 5-phosphate (R02649, EC 2.7.2.8). Catalysed by acetylglutamate kinase: argB (E4Z61_15915).
3) N-Acetyl-L-glutamate 5-phosphate <=> N-Acetyl-L-glutamate 5-semialdehyde. N-Acetyl-L-glutamate 5-semialdehyde + Orthophosphate + NADP+ <=> N-Acetyl-L-glutamate 5-phosphate + NADPH + H+ (R03443, EC 1.2.1.38). Catalysed by N-acetyl-gamma-glutamyl-phosphate reductase: argC (E4Z61_15920).
4) N-Acetyl-L-glutamate 5-semialdehyde <=> N-Acetylornithine. N-Acetylornithine + 2-Oxoglutarate <=> N-Acetyl-L-glutamate 5-semialdehyde + L-Glutamate (R02283, EC 2.6.1.11). Catalysed by acetylornithine/N-succinyldiaminopimelate aminotransferase: E4Z61_18800.
5) N-Acetylornithine <=> L-Ornithine. N-Acetylornithine + H2O <=> Acetate + L-Ornithine (R00669, EC 3.5.1.16). Catalysed by acetylornithine deacetylase: argE (E4Z61_15925).

## Reaction sequence 36
1) IMP <=> Xanthosine 5'-phosphate. IMP + NAD+ + H2O <=> Xanthosine 5'-phosphate + NADH + H+ (R01130, EC 1.1.1.205). Catalysed by IMP dehydrogenase: guaB (E4Z61_23305).
2) Xanthosine 5'-phosphate <=> GMP. ATP + Xanthosine 5'-phosphate + Ammonia <=> AMP + Diphosphate + GMP (R01230, EC 6.3.5.2). Catalysed by GMP synthase (glutamine-hydrolysing): guaA (E4Z61_23310), E4Z61_23630. Alternatively: ATP + Xanthosine 5'-phosphate + L-Glutamine + H2O <=> AMP + Diphosphate + GMP + L-Glutamate (R01231, EC 6.3.5.2). Catalysed by GMP synthase (glutamine-hydrolysing): guaA, E4Z61_23630.
3) GMP <=> GDP. ATP + GMP <=> ADP + GDP (R00332, EC 2.7.4.8). Catalysed by guanylate kinase: E4Z61_17490.
4) GDP <=> GTP. ATP + GDP <=> ADP + GTP (R00330, EC 2.7.4.6). Catalysed by nucleoside-diphosphate kinase: E4Z61_23245.

## Reaction sequence 37
1) UMP <=> UDP. ATP + UMP <=> ADP + UDP (R00158, EC 2.7.4.22). Catalysed by uridylate kinase: pyrH (E4Z61_12710).
2) UDP <=> UTP. ATP + UDP <=> ADP + UTP (R00156, EC 2.7.4.6). Catalysed by nucleoside-diphosphate kinase: E4Z61_23245.
3) UTP <=> CTP. ATP + UTP + Ammonia <=> ADP + Orthophosphate + CTP (R00571, EC 6.3.4.2). Catalysed by CTP synthase: pyrG (E4Z61_21595). Alternatively: ATP + UTP + L-Glutamine + H2O <=> ADP + Orthophosphate + CTP + L-Glutamate (R00573, EC 6.3.4.2). Catalysed by CTP synthase: pyrG.
4) CTP <=> CDP. ATP + CDP <=> ADP + CTP (R00570, EC 2.7.4.6). Catalysed by nucleoside-diphosphate kinase: E4Z61_23245.

## Reaction sequence 38
1) Putrescine <=> gamma-L-Glutamylputrescine. ATP + L-Glutamate + Putrescine <=> ADP + Orthophosphate + gamma-L-Glutamylputrescine (R07414, EC 6.3.1.11). Catalysed by gamma-glutamylputrescine synthase: E4Z61_12070.
2) gamma-L-Glutamylputrescine <=> gamma-Glutamyl-gamma-aminobutyraldehyde. gamma-L-Glutamylputrescine + H2O + Oxygen <=> gamma-Glutamyl-gamma-aminobutyraldehyde + Ammonia + Hydrogen peroxide (R07415, EC 1.4.3.-). Catalysed by gamma-glutamylputrescine oxidase: E4Z61_12090.
3) gamma-Glutamyl-gamma-aminobutyraldehyde <=> 4-(L-gamma-Glutamylamino)butanoate. gamma-Glutamyl-gamma-aminobutyraldehyde + NAD+ + H2O <=> 4-(L-gamma-Glutamylamino)butanoate + NADH + H+ (R07417, EC 1.2.1.99). Catalysed by 4-(gamma-glutamylamino)butanal dehydrogenase: puuC (E4Z61_12085). Alternatively: gamma-Glutamyl-gamma-aminobutyraldehyde + NADP+ + H2O <=> 4-(L-gamma-Glutamylamino)butanoate + NADPH + H+ (R07418, EC 1.2.1.99). Catalysed by 4-(gamma-glutamylamino)butanal dehydrogenase: puuC.
4) 4-(L-gamma-Glutamylamino)butanoate <=> 4-Aminobutanoate. 4-(L-gamma-Glutamylamino)butanoate + H2O <=> 4-Aminobutanoate + L-Glutamate (R07419, EC 3.5.1.94). Catalysed by gamma-glutamyl-gamma-aminobutyrate hydrolase: puuD (E4Z61_12075).

## Reaction sequence 39
1) D-Glucuronate <=> D-Fructuronate (R01482, EC 5.3.1.12). Catalysed by glucuronate isomerase: uxaC (E4Z61_20075).
2) D-Fructuronate <=> D-Mannonate. D-Mannonate + NAD+ <=> D-Fructuronate + NADH + H+ (R02454, EC 1.1.1.57). Catalysed by fructuronate reductase: E4Z61_04830, E4Z61_13920, E4Z61_18195.
3) D-Mannonate <=> 2-Dehydro-3-deoxy-D-gluconate. D-Mannonate <=> 2-Dehydro-3-deoxy-D-gluconate + H2O (R05606, EC 4.2.1.8). Catalysed by mannonate dehydratase: uxuA (E4Z61_01840), uxuA (E4Z61_13925), uxuA (E4Z61_18200); mannonate dehydratase: rspA (E4Z61_04810).
4) 2-Dehydro-3-deoxy-D-gluconate <=> 2-Dehydro-3-deoxy-6-phospho-D-gluconate. ATP + 2-Dehydro-3-deoxy-D-gluconate <=> ADP + 2-Dehydro-3-deoxy-6-phospho-D-gluconate (R01541, EC 2.7.1.45). Catalysed by 2-dehydro-3-deoxygluconokinase: E4Z61_17950, E4Z61_18065.
5) 2-Dehydro-3-deoxy-6-phospho-D-gluconate <=> Pyruvate + D-Glyceraldehyde 3-phosphate. 2-Dehydro-3-deoxy-6-phospho-D-gluconate <=> D-Glyceraldehyde 3-phosphate + Pyruvate (R05605, EC 4.1.2.14). Catalysed by 2-dehydro-3-deoxyphosphogluconate aldolase / (4S)-4-hydroxy-2-oxoglutarate aldolase: E4Z61_07645.

## Reaction sequence 40
1) Sedoheptulose 7-phosphate <=> D-glycero-beta-D-manno-Heptose 7-phosphate (R05645, EC 5.3.1.28). Catalysed by D-sedoheptulose 7-phosphate isomerase: lpcA (E4Z61_12465).
2) D-glycero-beta-D-manno-Heptose 7-phosphate <=> D-glycero-beta-D-manno-Heptose 1,7-bisphosphate. ATP + D-glycero-beta-D-manno-Heptose 7-phosphate <=> ADP + D-glycero-beta-D-manno-Heptose 1,7-bisphosphate (R05646, EC 2.7.1.167). Catalysed by D-beta-D-heptose 7-phosphate kinase / D-beta-D-heptose 1-phosphate adenosyltransferase: hldE (E4Z61_20430).
3) D-glycero-beta-D-manno-Heptose 1,7-bisphosphate <=> D-glycero-beta-D-manno-Heptose 1-phosphate. D-glycero-beta-D-manno-Heptose 1,7-bisphosphate + H2O <=> D-glycero-beta-D-manno-Heptose 1-phosphate + Orthophosphate (R05647, EC 3.1.3.82). Catalysed by D-glycero-D-manno-heptose 1,7-bisphosphate phosphatase: gmhB (E4Z61_12565).
4) D-glycero-beta-D-manno-Heptose 1-phosphate <=> ADP-D-glycero-beta-D-manno-heptose. ATP + D-glycero-beta-D-manno-Heptose 1-phosphate <=> Diphosphate + ADP-D-glycero-beta-D-manno-heptose (R05644, EC 2.7.7.70). Catalysed by D-beta-D-heptose 7-phosphate kinase / D-beta-D-heptose 1-phosphate adenosyltransferase: hldE.
5) ADP-D-glycero-beta-D-manno-heptose <=> ADP-L-glycero-beta-D-manno-heptose (R05176, EC 5.1.3.20). Catalysed by ADP-L-glycero-D-manno-heptose 6-epimerase: rfaD (E4Z61_17620).

## Reaction sequence 41
1) L-Aspartate <=> Iminoaspartate. L-Aspartate + Oxygen <=> Iminoaspartate + Hydrogen peroxide (R00481, EC 1.4.3.16). Catalysed by L-aspartate oxidase: nadB (E4Z61_22935).
2) Iminoaspartate <=> Quinolinate. Quinolinate + 2 H2O + Orthophosphate <=> Iminoaspartate + Glycerone phosphate (R04292, EC 2.5.1.72). Catalysed by quinolinate synthase: nadA (E4Z61_09860).
3) Quinolinate <=> Nicotinate D-ribonucleotide. Nicotinate D-ribonucleotide + Diphosphate + CO2 <=> Quinolinate + 5-Phospho-alpha-D-ribose 1-diphosphate (R03348, EC 2.4.2.19). Catalysed by nicotinate-nucleotide pyrophosphorylase (carboxylating): nadC (E4Z61_13050).
4) Nicotinate D-ribonucleotide <=> Deamino-NAD+. ATP + Nicotinate D-ribonucleotide <=> Diphosphate + Deamino-NAD+ (R03005, EC 2.7.7.1, 2.7.7.18). Catalysed by nicotinate-nucleotide adenylyltransferase: nadD (E4Z61_10380); HTH-type transcriptional regulator, transcriptional repressor of NAD biosynthesis genes: nadR (E4Z61_13620).
5) Deamino-NAD+ <=> NAD+. ATP + Deamino-NAD+ + Ammonia <=> AMP + Diphosphate + NAD+ (R00189, EC 6.3.1.5). Catalysed by NAD+ synthase: nadE (E4Z61_03725).

## Reaction sequence 42
1) L-Valine <=> 3-Methyl-2-oxobutanoic acid. Reaction R01214 (E4Z61_16820), as in step 5 of reaction sequence 7.
2) 3-Methyl-2-oxobutanoic acid <=> 2-Dehydropantoate. 5,10-Methylenetetrahydrofolate + 3-Methyl-2-oxobutanoic acid + H2O <=> Tetrahydrofolate + 2-Dehydropantoate (R01226, EC 2.1.2.11). Catalysed by 3-methyl-2-oxobutanoate hydroxymethyltransferase: panB (E4Z61_12890).
3) 2-Dehydropantoate <=> (R)-Pantoate. (R)-Pantoate + NADP+ <=> 2-Dehydropantoate + NADPH + H+ (R02472, EC 1.1.1.169). Catalysed by 2-dehydropantoate 2-reductase: panE (E4Z61_11450).
4) New starting compound: L-Aspartate <=> beta-Alanine. L-Aspartate <=> beta-Alanine + CO2 (R00489, EC 4.1.1.11, 4.1.1.15). Catalysed by aspartate 1-decarboxylase: panD (E4Z61_12935); glutamate decarboxylase: E4Z61_22565.
5) (R)-Pantoate + beta-Alanine <=> Pantothenate. ATP + (R)-Pantoate + beta-Alanine <=> AMP + Diphosphate + Pantothenate (R02473, EC 6.3.2.1). Catalysed by pantoate--beta-alanine ligase: panC (E4Z61_12895).

## Reaction sequence 43
1) Pantothenate <=> D-4'-Phosphopantothenate. ATP + Pantothenate <=> ADP + D-4'-Phosphopantothenate (R03018, EC 2.7.1.33). Catalysed by type I pantothenate kinase: coaA (E4Z61_15825).
2) D-4'-Phosphopantothenate <=> (R)-4'-Phosphopantothenoyl-L-cysteine. CTP + D-4'-Phosphopantothenate + L-Cysteine <=> CMP + Diphosphate + (R)-4'-Phosphopantothenoyl-L-cysteine (R04231, EC 6.3.2.5). Catalysed by phosphopantothenoylcysteine decarboxylase / phosphopantothenate---cysteine ligase: coaBC (E4Z61_17535).
3) (R)-4'-Phosphopantothenoyl-L-cysteine <=> Pantetheine 4'-phosphate. (R)-4'-Phosphopantothenoyl-L-cysteine <=> Pantetheine 4'-phosphate + CO2 (R03269, EC 4.1.1.36). Catalysed by phosphopantothenoylcysteine decarboxylase / phosphopantothenate---cysteine ligase: coaBC.
4) Pantetheine 4'-phosphate <=> Dephospho-CoA. ATP + Pantetheine 4'-phosphate <=> Diphosphate + Dephospho-CoA (R03035, EC 2.7.7.3). Catalysed by pantetheine-phosphate adenylyltransferase: coaD (E4Z61_17560).
5) Dephospho-CoA <=> CoA. ATP + Dephospho-CoA <=> ADP + CoA (R00130, EC 2.7.1.24). Catalysed by dephospho-CoA kinase: coaE (E4Z61_13075).

## Reaction sequence 44
1) Pimeloyl-[acyl-carrier protein] <=> 8-Amino-7-oxononanoate. Pimeloyl-[acyl-carrier protein] + L-Alanine <=> 8-Amino-7-oxononanoate + Acyl-carrier protein + CO2 (R10124, EC 2.3.1.47). Catalysed by 8-amino-7-oxononanoate synthase: bioF (E4Z61_00850).
2) New starting compound: Pimeloyl-CoA <=> 8-Amino-7-oxononanoate. Pimeloyl-CoA + L-Alanine <=> 8-Amino-7-oxononanoate + CoA + CO2 (R03210, EC 2.3.1.47). Catalysed by 8-amino-7-oxononanoate synthase: bioF.
3) 8-Amino-7-oxononanoate <=> 7,8-Diaminononanoate. S-Adenosyl-L-methionine + 8-Amino-7-oxononanoate <=> S-Adenosyl-4-methylthio-2-oxobutanoate + 7,8-Diaminononanoate (R03231, EC 2.6.1.62). Catalysed by adenosylmethionine---8-amino-7-oxononanoate aminotransferase: bioA (E4Z61_00840).
4) 7,8-Diaminononanoate <=> Dethiobiotin. ATP + 7,8-Diaminononanoate + CO2 <=> ADP + Orthophosphate + Dethiobiotin (R03182, EC 6.3.3.3). Catalysed by dethiobiotin synthetase: bioD (E4Z61_00860), bioD (E4Z61_04755).
5) Dethiobiotin <=> Biotin. Dethiobiotin + Sulfur donor + 2 S-Adenosyl-L-methionine + 2 e- + 2 H+ <=> Biotin + 2 L-Methionine + 2 5'-Deoxyadenosine (R01078, EC 2.8.1.6). Catalysed by biotin synthase: bioB (E4Z61_00845).

## Reaction sequence 45
1) Ascorbate <=> L-Ascorbate 6-phosphate. Protein N(pi)-phospho-L-histidine + Ascorbate <=> Protein histidine + L-Ascorbate 6-phosphate (R07671, EC 2.7.1.194). Catalysed by ascorbate PTS system EIIA or EIIAB component: E4Z61_09300, E4Z61_11575, ulaC (E4Z61_14580); ascorbate PTS system EIIB component: E4Z61_09280, E4Z61_11580, ulaB (E4Z61_14585); ascorbate PTS system EIIC component: ulaA (E4Z61_14590).
2) L-Ascorbate 6-phosphate <=> 3-Dehydro-L-gulonate 6-phosphate. L-Ascorbate 6-phosphate + H2O <=> 3-Dehydro-L-gulonate 6-phosphate (R07677, EC 3.1.1.-). Catalysed by L-ascorbate 6-phosphate lactonase: ulaG (E4Z61_14595).
3) 3-Dehydro-L-gulonate 6-phosphate <=> L-Xylulose 5-phosphate. 3-Dehydro-L-gulonate 6-phosphate + H+ <=> L-Xylulose 5-phosphate + CO2 (R07125, EC 4.1.1.85). Catalysed by 3-dehydro-L-gulonate-6-phosphate decarboxylase: ulaD (E4Z61_14575), ulaD (E4Z61_17805).
4) L-Xylulose 5-phosphate <=> L-Ribulose 5-phosphate. L-Ribulose 5-phosphate <=> L-Xylulose 5-phosphate (R03244, EC 5.1.3.22). Catalysed by L-ribulose-5-phosphate 3-epimerase: E4Z61_14570, E4Z61_17800.
5) L-Ribulose 5-phosphate <=> D-Xylulose 5-phosphate (R05850, EC 5.1.3.4). Catalysed by L-ribulose-5-phosphate 4-epimerase: araD (E4Z61_13280), E4Z61_14565, araD (E4Z61_17795).

## Reaction sequence 46
1) D-Galactonate <=> 2-Dehydro-3-deoxy-D-galactonate. D-Galactonate <=> 2-Dehydro-3-deoxy-D-galactonate + H2O (R03033, EC 4.2.1.6). Catalysed by galactonate dehydratase: dgoD (E4Z61_17165).
2) 2-Dehydro-3-deoxy-D-galactonate <=> 2-Dehydro-3-deoxy-6-phospho-D-galactonate. ATP + 2-Dehydro-3-deoxy-D-galactonate <=> ADP + 2-Dehydro-3-deoxy-6-phospho-D-galactonate (R03387, EC 2.7.1.58). Catalysed by 2-dehydro-3-deoxygalactonokinase: E4Z61_17155.
3) 2-Dehydro-3-deoxy-6-phospho-D-galactonate <=> D-Glyceraldehyde 3-phosphate. 2-Dehydro-3-deoxy-6-phospho-D-galactonate <=> Pyruvate + D-Glyceraldehyde 3-phosphate (R01064, EC 4.1.2.21). Catalysed by 2-dehydro-3-deoxyphosphogalactonate aldolase: E4Z61_17160.
4) D-Glyceraldehyde 3-phosphate <=> 3-Phospho-D-glyceroyl phosphate. Reaction R01061 (gapA, gap), as in step 6 of reaction sequence 11.
5) 3-Phospho-D-glyceroyl phosphate <=> 3-Phospho-D-glycerate. Reaction R01512 (E4Z61_20940), as in step 7 of reaction sequence 11.

## Reaction sequence 47 (genes listed for only part of it)
1) UDP-glucose <=> UDP-glucuronate. UDP-glucose + H2O + 2 NAD+ <=> UDP-glucuronate + 2 NADH + 2 H+ (R00286, EC 1.1.1.22). Catalysed by UDPglucose 6-dehydrogenase: E4Z61_02630.
2) UDP-glucuronate <=> UDP-L-Ara4O. UDP-glucuronate + NAD+ <=> UDP-L-Ara4O + CO2 + NADH + H+ (R07658, EC 1.1.1.305). Catalysed by UDP-4-amino-4-deoxy-L-arabinose formyltransferase / UDP-glucuronic acid dehydrogenase (UDP-4-keto-hexauronic acid decarboxylating): arnA (E4Z61_01455).
3) UDP-L-Ara4O <=> UDP-L-Ara4N. UDP-L-Ara4O + L-Glutamate <=> UDP-L-Ara4N + 2-Oxoglutarate (R07659, EC 2.6.1.87). Catalysed by UDP-4-amino-4-deoxy-L-arabinose-oxoglutarate aminotransferase: arnB (E4Z61_01465).
4) UDP-L-Ara4N <=> UDP-L-Ara4FN. 10-Formyltetrahydrofolate + UDP-L-Ara4N <=> Tetrahydrofolate + UDP-L-Ara4FN (R07660, EC 2.1.2.13). Catalysed by UDP-4-amino-4-deoxy-L-arabinose formyltransferase / UDP-glucuronic acid dehydrogenase (UDP-4-keto-hexauronic acid decarboxylating): arnA.
5) UDP-L-Ara4FN <=> Undecaprenyl phosphate alpha-L-Ara4FN. UDP-L-Ara4FN + di-trans,poly-cis-Undecaprenyl phosphate <=> Undecaprenyl phosphate alpha-L-Ara4FN + UDP (R07661, EC 2.4.2.53). Catalysed by undecaprenyl-phosphate 4-deoxy-4-formamido-L-arabinose transferase: arnC (E4Z61_01460).
6) Undecaprenyl phosphate alpha-L-Ara4FN <=> Undecaprenyl phosphate alpha-L-Ara4N. Reaction R07662.

## Reaction sequence 48
1) Nitrate <=> Nitrite. Nitrite + Acceptor + H2O <=> Nitrate + Reduced acceptor (R00798, EC 1.7.99.-). Catalysed by nitrate reductase / nitrite oxidoreductase, alpha subunit: E4Z61_05185, E4Z61_06705; nitrate reductase / nitrite oxidoreductase, beta subunit: narH (E4Z61_05190), narH (E4Z61_06700); nitrate reductase gamma subunit: narI (E4Z61_05200), narI (E4Z61_06690); nitrate reductase (cytochrome): napA (E4Z61_01660); nitrate reductase (cytochrome), electron transfer subunit: napB (E4Z61_01675). Alternatively: Nitrate + Hydroquinone <=> Nitrite + Quinone + H2O (R09497, EC 1.7.5.1). Catalysed by nitrate reductase / nitrite oxidoreductase, alpha subunit: E4Z61_05185, E4Z61_06705; nitrate reductase / nitrite oxidoreductase, beta subunit: narH; nitrate reductase gamma subunit: narI. Alternatively: 2 Ferrocytochrome + Nitrate <=> 2 Ferricytochrome + Nitrite + H2O (R03071, EC 1.9.6.1). Catalysed by nitrate reductase (cytochrome): napA.
2) Nitrite <=> Ammonia. Ammonia + 3 NAD+ + 2 H2O <=> Nitrite + 3 NADH + 3 H+ (R00787, EC 1.7.1.15). Catalysed by nitrite reductase (NADH) large subunit: E4Z61_18770; nitrite reductase (NADH) small subunit: nirD (E4Z61_18765). Alternatively: Ammonia + 2 H2O + 6 Ferricytochrome c <=> Nitrite + 6 Ferrocytochrome c + 6 H+ (R05712, EC 1.7.2.2). Catalysed by nitrite reductase (cytochrome c-552): nrfA (E4Z61_15250).

## Reaction sequence 49
1) D-Galacturonate <=> D-Tagaturonate (R01983, EC 5.3.1.12). Catalysed by glucuronate isomerase: uxaC.
2) D-Tagaturonate <=> D-Altronate. D-Altronate + NAD+ <=> D-Tagaturonate + NADH + H+ (R02555, EC 1.1.1.58). Catalysed by tagaturonate reductase: E4Z61_04930.
3) D-Altronate <=> 2-Dehydro-3-deoxy-D-gluconate. D-Altronate <=> 2-Dehydro-3-deoxy-D-gluconate + H2O (R01540, EC 4.2.1.7). Catalysed by altronate hydrolase: E4Z61_20080.
4) 2-Dehydro-3-deoxy-D-gluconate <=> 2-Dehydro-3-deoxy-6-phospho-D-gluconate. Reaction R01541 (E4Z61_17950, E4Z61_18065), as in step 4 of reaction sequence 39.
5) 2-Dehydro-3-deoxy-6-phospho-D-gluconate <=> Pyruvate + D-Glyceraldehyde 3-phosphate. Reaction R05605 (E4Z61_07645), as in step 5 of reaction sequence 39.

## Reaction sequence 50
1) L-Arginine <=> N2-Succinyl-L-arginine. Succinyl-CoA + L-Arginine <=> CoA + N2-Succinyl-L-arginine (R00832, EC 2.3.1.109). Catalysed by arginine N-succinyltransferase: astA (E4Z61_03695).
2) N2-Succinyl-L-arginine <=> N2-Succinyl-L-ornithine. N2-Succinyl-L-arginine + 2 H2O <=> N2-Succinyl-L-ornithine + CO2 + 2 Ammonia (R04189, EC 3.5.3.23). Catalysed by succinylarginine dihydrolase: astB (E4Z61_03705).
3) N2-Succinyl-L-ornithine <=> N-Succinyl-L-glutamate 5-semialdehyde. N2-Succinyl-L-ornithine + 2-Oxoglutarate <=> N-Succinyl-L-glutamate 5-semialdehyde + L-Glutamate (R04217, EC 2.6.1.81). Catalysed by succinylornithine aminotransferase: E4Z61_03690.
4) N-Succinyl-L-glutamate 5-semialdehyde <=> N-Succinyl-L-glutamate. N-Succinyl-L-glutamate 5-semialdehyde + NAD+ + H2O <=> N-Succinyl-L-glutamate + NADH + H+ (R05049, EC 1.2.1.71). Catalysed by succinylglutamic semialdehyde dehydrogenase: astD (E4Z61_03700).
5) N-Succinyl-L-glutamate <=> L-Glutamate. N-Succinyl-L-glutamate + H2O <=> L-Glutamate + Succinate (R00411, EC 3.5.1.96). Catalysed by succinylglutamate desuccinylase: astE (E4Z61_03710).

## Reaction sequence 51
1) GTP <=> (8S)-3',8-Cyclo-7,8-dihydroguanosine 5'-triphosphate. GTP + S-Adenosyl-L-methionine + Reduced acceptor <=> (8S)-3',8-Cyclo-7,8-dihydroguanosine 5'-triphosphate + 5'-Deoxyadenosine + L-Methionine + Acceptor (R09394, EC 4.1.99.22). Catalysed by GTP 3',8-cyclase: moaA (E4Z61_00885).
2) (8S)-3',8-Cyclo-7,8-dihydroguanosine 5'-triphosphate <=> Precursor Z. (8S)-3',8-Cyclo-7,8-dihydroguanosine 5'-triphosphate + H2O <=> Precursor Z + Diphosphate (R11372, EC 4.6.1.17). Catalysed by cyclic pyranopterin monophosphate synthase: moaC (E4Z61_00895).
3) Precursor Z <=> Molybdopterin. Precursor Z + 2 Thiocarboxy-[sulfur-carrier protein] <=> Molybdopterin + 2 Sulfur-carrier protein (R09395, EC 2.8.1.12). Catalysed by molybdopterin synthase catalytic subunit: moaE (E4Z61_00905).
4) Molybdopterin <=> Adenylated molybdopterin. ATP + Molybdopterin <=> Diphosphate + Adenylated molybdopterin (R09726, EC 2.7.7.75). Catalysed by molybdopterin adenylyltransferase: moaB (E4Z61_00890); molybdopterin adenylyltransferase: E4Z61_13515.
5) Adenylated molybdopterin <=> Molybdoenzyme molybdenum cofactor. Adenylated molybdopterin + Molybdate <=> Molybdoenzyme molybdenum cofactor + AMP + H2O (R09735, EC 2.10.1.1). Catalysed by molybdopterin molybdotransferase: moeA (E4Z61_01125).

## Reaction sequence 52
1) L-Glutamate <=> 4-Aminobutanoate. L-Glutamate <=> 4-Aminobutanoate + CO2 (R00261, EC 4.1.1.15). Catalysed by glutamate decarboxylase: E4Z61_22565.
2) 4-Aminobutanoate <=> Succinate semialdehyde. 4-Aminobutanoate + 2-Oxoglutarate <=> Succinate semialdehyde + L-Glutamate (R01648, EC 2.6.1.19). Catalysed by 4-aminobutyrate aminotransferase: E4Z61_04230; 4-aminobutyrate aminotransferase / (S)-3-amino-2-methylpropionate transaminase / 5-aminovalerate transaminase: gabT.
3) Succinate semialdehyde <=> Succinate. Succinate semialdehyde + NAD+ + H2O <=> Succinate + NADH + H+ (R00713, EC 1.2.1.16, 1.2.1.24). Catalysed by succinate-semialdehyde dehydrogenase / glutarate-semialdehyde dehydrogenase: gabD; succinate-semialdehyde dehydrogenase: E4Z61_04910. Alternatively: Succinate semialdehyde + NADP+ + H2O <=> Succinate + NADPH + H+ (R00714, EC 1.2.1.16, 1.2.1.79). Catalysed by succinate-semialdehyde dehydrogenase / glutarate-semialdehyde dehydrogenase: gabD; succinate-semialdehyde dehydrogenase: E4Z61_04910.

## Reaction sequence 53
1) IMP <=> N6-(1,2-Dicarboxyethyl)-AMP. GTP + IMP + L-Aspartate <=> GDP + Orthophosphate + N6-(1,2-Dicarboxyethyl)-AMP (R01135, EC 6.3.4.4). Catalysed by adenylosuccinate synthase: purA (E4Z61_14670).
2) N6-(1,2-Dicarboxyethyl)-AMP <=> AMP. N6-(1,2-Dicarboxyethyl)-AMP <=> Fumarate + AMP (R01083, EC 4.3.2.2). Catalysed by adenylosuccinate lyase: purB.
3) AMP <=> ADP. ATP + AMP <=> 2 ADP (R00127, EC 2.7.4.3). Catalysed by adenylate kinase: E4Z61_11145.
4) ADP <=> ATP. ATP + NDP <=> ADP + Nucleoside triphosphate (R00331, EC 2.7.4.6). Catalysed by nucleoside-diphosphate kinase: E4Z61_23245.

## Reaction sequence 54
1) D-Ribulose 5-phosphate <=> D-Arabinose 5-phosphate. D-Arabinose 5-phosphate <=> D-Ribulose 5-phosphate (R01530, EC 5.3.1.13). Catalysed by arabinose-5-phosphate isomerase: kdsD (E4Z61_19540).
2) D-Arabinose 5-phosphate <=> 3-Deoxy-D-manno-octulosonate 8-phosphate. 3-Deoxy-D-manno-octulosonate 8-phosphate + Orthophosphate <=> Phosphoenolpyruvate + D-Arabinose 5-phosphate + H2O (R03254, EC 2.5.1.55). Catalysed by 2-dehydro-3-deoxyphosphooctonate aldolase (KDO 8-P synthase): kdsA (E4Z61_06755).
3) 3-Deoxy-D-manno-octulosonate 8-phosphate <=> 3-Deoxy-D-manno-octulosonate. 3-Deoxy-D-manno-octulosonate 8-phosphate + H2O <=> 3-Deoxy-D-manno-octulosonate + Orthophosphate (R03350, EC 3.1.3.45). Catalysed by 3-deoxy-D-manno-octulosonate 8-phosphate phosphatase (KDO 8-P phosphatase): kdsC (E4Z61_19535).
4) 3-Deoxy-D-manno-octulosonate <=> CMP-3-deoxy-D-manno-octulosonate. CTP + 3-Deoxy-D-manno-octulosonate <=> Diphosphate + CMP-3-deoxy-D-manno-octulosonate (R03351, EC 2.7.7.38). Catalysed by 3-deoxy-manno-octulosonate cytidylyltransferase (CMP-KDO synthetase): kdsB (E4Z61_09185).

## Reaction sequence 55
1) D-Ribulose 5-phosphate + Formaldehyde <=> D-arabino-Hex-3-ulose 6-phosphate (R05338, EC 4.1.2.43). Catalysed by 3-hexulose-6-phosphate synthase: hxlA (E4Z61_22610).
2) D-arabino-Hex-3-ulose 6-phosphate <=> D-Fructose 6-phosphate (R05339, EC 5.3.1.27). Catalysed by 6-phospho-3-hexuloisomerase: hxlB (E4Z61_22605).
3) D-Fructose 6-phosphate <=> D-Fructose 1,6-bisphosphate. Reaction R00756 (pfkA, pfkB), as in step 3 of reaction sequence 11.
4) D-Fructose 1,6-bisphosphate <=> D-Glyceraldehyde 3-phosphate. Reaction R01068 (E4Z61_15195, fbaA, fbaB), as in step 4 of reaction sequence 11.

## Reaction sequence 56 (genes listed for only part of it)
1) L-Histidine <=> Urocanate. L-Histidine <=> Urocanate + Ammonia (R01168, EC 4.3.1.3). Catalysed by histidine ammonia-lyase: hutH (E4Z61_09725).
2) Urocanate <=> 4-Imidazolone-5-propanoate. 4-Imidazolone-5-propanoate <=> Urocanate + H2O (R02914, EC 4.2.1.49). Catalysed by urocanate hydratase: hutU (E4Z61_09730).
3) 4-Imidazolone-5-propanoate <=> N-Formimino-L-glutamate. 4-Imidazolone-5-propanoate + H2O <=> N-Formimino-L-glutamate (R02288, EC 3.5.2.7). Catalysed by imidazolonepropionase: E4Z61_09745.
4) N-Formimino-L-glutamate <=> N-Formyl-L-glutamate. Reaction R02286.
5) N-Formyl-L-glutamate <=> L-Glutamate. Reaction R00525.
- Alternative to steps 4-5: N-Formimino-L-glutamate <=> L-Glutamate. N-Formimino-L-glutamate + H2O <=> L-Glutamate + Formamide (R02285, EC 3.5.3.8). Catalysed by formiminoglutamase: E4Z61_09740.

## Reaction sequence 57
1) Sulfate <=> Adenylyl sulfate. ATP + Sulfate <=> Diphosphate + Adenylyl sulfate (R00529, EC 2.7.7.4). Catalysed by sulfate adenylyltransferase subunit 1: cysN (E4Z61_21705); sulfate adenylyltransferase subunit 2: cysD (E4Z61_21700).
2) Adenylyl sulfate <=> 3'-Phosphoadenylyl sulfate. ATP + Adenylyl sulfate <=> ADP + 3'-Phosphoadenylyl sulfate (R00509, EC 2.7.1.25). Catalysed by adenylylsulfate kinase: cysC (E4Z61_21710).
3) 3'-Phosphoadenylyl sulfate <=> Sulfite. Thioredoxin + 3'-Phosphoadenylyl sulfate <=> Thioredoxin disulfide + Sulfite + Adenosine 3',5'-bisphosphate (R02021, EC 1.8.4.8). Catalysed by phosphoadenosine phosphosulfate reductase: cysH (E4Z61_21690).
4) Sulfite <=> Hydrogen sulfide. Hydrogen sulfide + 3 NADP+ + 3 H2O <=> Sulfite + 3 NADPH + 3 H+ (R00858, EC 1.8.1.2). Catalysed by sulfite reductase (NADPH) flavoprotein alpha-component: cysJ (E4Z61_21680); sulfite reductase (NADPH) hemoprotein beta-component: cysI (E4Z61_21685).

## Reaction sequence 58
1) Glycine + Lipoylprotein <=> [Protein]-S8-aminomethyldihydrolipoyllysine + CO2 (R03425, EC 1.4.4.2). Catalysed by glycine cleavage system P protein (glycine dehydrogenase): gcvP (E4Z61_21050).
2) [Protein]-S8-aminomethyldihydrolipoyllysine + Tetrahydrofolate <=> Dihydrolipoylprotein + 5,10-Methylenetetrahydrofolate + Ammonia (R04125, EC 2.1.2.10). Catalysed by glycine cleavage system T protein (aminomethyltransferase): gcvT (E4Z61_21040).
3) Dihydrolipoylprotein <=> Lipoylprotein. Dihydrolipoylprotein + NAD+ <=> Lipoylprotein + NADH + H+ (R03815, EC 1.8.1.4). Catalysed by dihydrolipoyl dehydrogenase: lpdA.
4) From the substrate of step 2: Glycine + Tetrahydrofolate <=> Ammonia + 5,10-Methylenetetrahydrofolate. Glycine + Tetrahydrofolate + NAD+ <=> 5,10-Methylenetetrahydrofolate + Ammonia + CO2 + NADH + H+ (R01221, EC 1.4.1.27). Catalysed by glycine cleavage system P protein (glycine dehydrogenase): gcvP; dihydrolipoyl dehydrogenase: lpdA; glycine cleavage system T protein (aminomethyltransferase): gcvT; glycine cleavage system H protein: gcvH (E4Z61_21045).

This pathway is Metabolic pathways - Citrobacter tructae.
KEGG pathway citz01100
